gondoate biosynthesis (anaerobic) in an organism or community that the file does not name
Subsystem of GCA_010120595.1 (dienerlab/2026_strain_course), a genome-scale metabolic model of an organism or community that the file does not name. It holds 44 reactions and 6 genes.

- H+ + NADH + (2E)-Dodecenoyl-[acp] => NAD + Dodecanoyl-ACP in the cytosol. Dodecanoyl-[acyl-carrier protein]:malonyl-CoA C-acyltransferase(decarboxylating, oxoacyl- and enoyl-reducing) (EC 1.3.1.9), encoded by CP038020_1_1781 or CP038020_1_848.
- H+ + Dodecanoyl-ACP + Malonyl-acyl-carrierprotein- => CO2 + 3-oxotetradecanoyl-acp + ACP in the cytosol. dodecanoyl-[acyl-carrier-protein]:malonyl-[acyl-carrier-protein] C-acyltransferase (decarboxylating) (EC 2.3.1.180), encoded by CP038020_1_1781 or CP038020_1_846 or CP038020_1_850 or CP038020_1_851.
- (R)-3-Hydroxybutanoyl-[acyl-carrier protein] => H2O + But-2-enoyl-[acyl-carrier protein] in the cytosol. (3R)-3-Hydroxybutanoyl-[acyl-carrier-protein] hydro-lyase (EC 4.2.1.59), encoded by CP038020_1_853.
- H+ + NADH + But-2-enoyl-[acyl-carrier protein] => NAD + Butyryl-ACP in the cytosol. Butyryl-[acyl-carrier protein]:malonyl-CoA C-acyltransferase(decarboxylating, oxoacyl- and enoyl-reducing) (EC 1.3.1.9), encoded by CP038020_1_1781 or CP038020_1_848.
- H+ + Butyryl-ACP + Malonyl-acyl-carrierprotein- => CO2 + 3-Oxohexanoyl-[acp] + ACP in the cytosol. butyryl-[acyl-carrier protein]:malonyl-[acyl-carrier-protein] C-acyltransferase (decarboxylating) (EC 2.3.1.180), encoded by CP038020_1_1781 or CP038020_1_846 or CP038020_1_850 or CP038020_1_851.
- (R)-3-Hydroxyacyl-[acyl-carrier protein] <=> H2O + But-2-enoyl-[acyl-carrier protein] in the cytosol. 3-hydroxyacyl-[acyl-carrier-protein] dehydratase (n-C4:0) (EC 4.2.1.59), encoded by CP038020_1_853.
- D-3-Hydroxyhexanoyl-[acp] <=> H2O + (2E)-Hexenoyl-[acp] in the cytosol. (3R)-3-Hydroxybutanoyl-[acyl-carrier-protein] hydro-lyase (EC 4.2.1.59), encoded by CP038020_1_1781 or CP038020_1_850 or CP038020_1_853.
- H+ + NADH + (2E)-Hexenoyl-[acp] => NAD + Hexanoyl-ACP in the cytosol. Hexanoyl-[acyl-carrier protein]:malonyl-CoA C-acyltransferase(decarboxylating, oxoacyl- and enoyl-reducing) (EC 1.3.1.9), encoded by CP038020_1_1781 or CP038020_1_848.
- H+ + Hexanoyl-ACP + Malonyl-acyl-carrierprotein- => CO2 + 3-oxooctanoyl-acp + ACP in the cytosol. hexanoyl-[acyl-carrier protein]:malonyl-[acyl-carrier-protein] C-acyltransferase (decarboxylating) (EC 2.3.1.180), encoded by CP038020_1_1781 or CP038020_1_846 or CP038020_1_850 or CP038020_1_851.
- R-3-hydroxypalmitoyl-acyl-carrierprotein- <=> H2O + (2E)-Hexadecenoyl-[acp] in the cytosol. (3R)-3-Hydroxypalmitoyl-[acyl-carrier-protein] hydro-lyase (EC 4.2.1.59), encoded by CP038020_1_1781 or CP038020_1_850 or CP038020_1_853.
- H+ + NADH + (2E)-Hexadecenoyl-[acp] => NAD + hexadecanoyl-acp in the cytosol. Hexadecanoyl-[acyl-carrier protein]:malonyl-CoA C-acyltransferase(decarboxylating, oxoacyl- and enoyl-reducing) (EC 1.3.1.9), encoded by CP038020_1_1781 or CP038020_1_848.
- H+ + NADH + (2E)-Hexadecenoyl-[acp] => NAD + Palmitoyl-ACP in the cytosol. trans hexadecenoyl-[acp] reductase (EC 1.3.1.9), encoded by CP038020_1_848.
- H+ + Malonyl-acyl-carrierprotein- + Palmitoyl-ACP => CO2 + ACP + 3-Oxooctadecanoyl-[acyl-carrier protein] in the cytosol. 3-oxoacyl-[acyl-carrier-protein] synthase (n-C18:0) (EC 2.3.1.179, 2.3.1.41), encoded by CP038020_1_851.
- (R)-3-Hydroxydecanoyl-[acyl-carrier protein] <=> H2O + (2E)-Decenoyl-[acp] in the cytosol. (3R)-3-Hydroxybutanoyl-[acyl-carrier-protein] hydro-lyase (EC 4.2.1.59), encoded by CP038020_1_1781 or CP038020_1_850 or CP038020_1_853.
- H+ + NADH + (2E)-Decenoyl-[acp] => NAD + Decanoyl-ACP in the cytosol. Decanoyl-[acyl-carrier protein]:malonyl-CoA C-acyltransferase(decarboxylating, oxoacyl- and enoyl-reducing) (EC 1.3.1.9), encoded by CP038020_1_1781 or CP038020_1_848.
- H+ + Decanoyl-ACP + Malonyl-acyl-carrierprotein- => CO2 + 3-oxododecanoyl-acp + ACP in the cytosol. Decanoyl-[acyl-carrier protein]:malonyl-[acyl-carrier-protein] C-acyltransferase (decarboxylating) (EC 2.3.1.180), encoded by CP038020_1_1781 or CP038020_1_846 or CP038020_1_850 or CP038020_1_851.
- (R)-3-Hydroxyoctanoyl-[acyl-carrier protein] => H2O + (2E)-Octenoyl-[acp] in the cytosol. (3R)-3-Hydroxybutanoyl-[acyl-carrier-protein] hydro-lyase (EC 4.2.1.59), encoded by CP038020_1_1781 or CP038020_1_850 or CP038020_1_853.
- H+ + NADH + (2E)-Octenoyl-[acp] => NAD + Octanoyl-ACP in the cytosol. Octanoyl-[acyl-carrier protein]:malonyl-CoA C-acyltransferase(decarboxylating, oxoacyl- and enoyl-reducing) (EC 1.3.1.9), encoded by CP038020_1_1781 or CP038020_1_848.
- H+ + Octanoyl-ACP + Malonyl-acyl-carrierprotein- => CO2 + 3-oxodecanoyl-acp + ACP in the cytosol. Octanoyl-[acyl-carrier protein]:malonyl-[acyl-carrier-protein] C-acyltransferase (decarboxylating) (EC 2.3.1.180), encoded by CP038020_1_1781 or CP038020_1_846 or CP038020_1_850 or CP038020_1_851.
- HMA <=> H2O + (2E)-Tetradecenoyl-[acp] in the cytosol. (3R)-3-Hydroxypalmitoyl-[acyl-carrier-protein] hydro-lyase (EC 4.2.1.59), encoded by CP038020_1_1781 or CP038020_1_850 or CP038020_1_853.
- H+ + NADH + (2E)-Tetradecenoyl-[acp] => NAD + Myristoyl-ACP in the cytosol. Tetradecanoyl-[acyl-carrier protein]:malonyl-CoA C-acyltransferase(decarboxylating, oxoacyl- and enoyl-reducing) (EC 1.3.1.9), encoded by CP038020_1_1781 or CP038020_1_848.
- H+ + Myristoyl-ACP + Malonyl-acyl-carrierprotein- => CO2 + 3-oxohexadecanoyl-acp + ACP in the cytosol. Tetradecanoyl-[acyl-carrier protein]:malonyl-[acyl-carrier-protein] C-acyltransferase (decarboxylating) (EC 2.3.1.180), encoded by CP038020_1_1781 or CP038020_1_846 or CP038020_1_850 or CP038020_1_851.
- H+ + Malonyl-acyl-carrierprotein- + Acetyl-ACP => CO2 + Acetoacetyl-ACP + ACP in the cytosol. Acyl-[acyl-carrier-protein]:malonyl-[acyl-carrier-protein] C-acyltransferase (decarboxylating) (EC 2.3.1.180), encoded by CP038020_1_1781 or CP038020_1_846 or CP038020_1_850 or CP038020_1_851.
- H+ + NADH + trans-2,3-Dehydroacyl-[acyl-carrier protein] => NAD + Acyl-[acyl-carrier protein] in the cytosol. acyl-[acyl-carrier-protein]:NAD+ oxidoreductase (EC 1.3.1.9), encoded by CP038020_1_848.
- R-3-hydroxypalmitoyl-acyl-carrierprotein- <=> H2O + 2-Hexadecenoyl-[acyl-carrier protein] in the cytosol. (3R)-3-Hydroxypalmitoyl-[acyl-carrier protein] hydro-lyase (EC 4.2.1.59), encoded by CP038020_1_853.
- H+ + NADH + (2E)-Octadecenoyl-[acp] => NAD + Stearoyl-[acyl-carrier protein] in the cytosol. rxn07579 (EC 1.3.1.9), encoded by CP038020_1_848.
- (R)-3-hydroxy-cis-dodec-5-enoyl-[acyl-carrier protein] => H2O + trans-3-cis-5-dodecenoyl-[acyl-carrier protein] in the cytosol. 3-hydroxyacyl-[acyl-carrier-protein] dehydratase (n-C12:1) (EC 4.2.1.59), encoded by CP038020_1_853.
- H+ + NADH + trans-3-cis-5-dodecenoyl-[acyl-carrier protein] <=> NAD + cis-dodec-5-enoyl-[acyl-carrier protein] in the cytosol. enoyl-[acyl-carrier-protein] reductase (NADH) (n-C12:1) (EC 1.3.1.9), encoded by CP038020_1_848.
- H+ + Malonyl-acyl-carrierprotein- + cis-dodec-5-enoyl-[acyl-carrier protein] => CO2 + ACP + 3-oxo-cis-myristol-7-eoyl-[acyl-carrier protein] in the cytosol. 3-oxoacyl-[acyl-carrier-protein] synthase (n-C14:1) (EC 2.3.1.179, 2.3.1.41), encoded by CP038020_1_851.
- (R)-3-hydroxy-cis-myristol-7-eoyl-[acyl-carrier protein] => H2O + trans-3-cis-7-myristoleoyl-[acyl-carrier protein] in the cytosol. 3-hydroxyacyl-[acyl-carrier-protein] dehydratase (n-C14:1) (EC 4.2.1.59), encoded by CP038020_1_853.
- H+ + NADH + trans-3-cis-7-myristoleoyl-[acyl-carrier protein] <=> NAD + Tetradecenoyl-ACP in the cytosol. enoyl-[acyl-carrier-protein] reductase (NADH) (n-C14:1) (EC 1.3.1.9), encoded by CP038020_1_848.
- H+ + Malonyl-acyl-carrierprotein- + Tetradecenoyl-ACP => CO2 + ACP + 3-oxo-cis-palm-9-eoyl-[acyl-carrier protein] in the cytosol. 3-oxoacyl-[acyl-carrier-protein] synthase (n-C16:1) (EC 2.3.1.179, 2.3.1.41), encoded by CP038020_1_851.
- (R)-3-hydroxy-cis-palm-9-eoyl-[acyl-carrier protein] => H2O + trans-3-cis-9-palmitoleoyl-[acyl-carrier protein] in the cytosol. 3-hydroxyacyl-[acyl-carrier-protein] dehydratase (n-C16:1) (EC 4.2.1.59), encoded by CP038020_1_853.
- H+ + NADH + trans-3-cis-9-palmitoleoyl-[acyl-carrier protein] <=> NAD + Hexadecenoyl-ACP in the cytosol. enoyl-[acyl-carrier-protein] reductase (NADH) (n-C16:1) (EC 1.3.1.9), encoded by CP038020_1_848.
- H+ + Malonyl-acyl-carrierprotein- + Hexadecenoyl-ACP => CO2 + ACP + 3-oxo-cis-vacc-11-enoyl-[acyl-carrier protein] in the cytosol. 3-oxoacyl-[acyl-carrier-protein] synthase (n-C18:1) (EC 2.3.1.179, 2.3.1.41), encoded by CP038020_1_851.
- R-3-Hydroxyoctadecanoyl-acyl-carrierprotein- => H2O + trans-octadec-2-enoyl-[acyl-carrier protein] in the cytosol. 3-hydroxyacyl-[acyl-carrier-protein] dehydratase (n-C18:0) (EC 4.2.1.59), encoded by CP038020_1_853.
- (R)-3-hydroxy-cis-vacc-11-enoyl-[acyl-carrier protein] => H2O + trans-3-cis-11-vacceoyl-[acyl-carrier protein] in the cytosol. 3-hydroxyacyl-[acyl-carrier-protein] dehydratase (n-C18:1) (EC 4.2.1.59), encoded by CP038020_1_853.
- H+ + NADH + trans-3-cis-11-vacceoyl-[acyl-carrier protein] <=> NAD + Octadecenoyl-ACP in the cytosol. enoyl-[acyl-carrier-protein] reductase (NADH) (n-C18:1) (EC 1.3.1.9), encoded by CP038020_1_848.
- H+ + Malonyl-acyl-carrierprotein- + cis-dec-3-enoyl-[acyl-carrier protein] => CO2 + ACP + 3-oxo-cis-dodec-5-enoyl-[acyl-carrier protein] in the cytosol. 3-oxoacyl-[acyl-carrier-protein] synthase (n-C12:1) (EC 2.3.1.179, 2.3.1.41), encoded by CP038020_1_851.
- 12 H+ + 8 NADPH + 4 Malonyl-acyl-carrierprotein- + Iso-C6:0 ACP => 4 H2O + 4 CO2 + 8 NADP + 4 ACP + Iso-C14:0 ACP in the cytosol. b-ketoacyl synthetase (Iso-C14:0) (EC 2.3.1.179, 2.3.1.41), encoded by CP038020_1_851.
- 12 H+ + 8 NADPH + 4 Malonyl-acyl-carrierprotein- + Iso-C7:0 ACP => 4 H2O + 4 CO2 + 8 NADP + 4 ACP + iso-C15:0 ACP in the cytosol. b-ketoacyl synthetase (Iso-C15:0) (EC 2.3.1.179, 2.3.1.41), encoded by CP038020_1_851.
- 15 H+ + 10 NADPH + 5 Malonyl-acyl-carrierprotein- + Fatty Acid (n-C5:0 ACP) => 5 H2O + 5 CO2 + 10 NADP + 5 ACP + pentadecanoyl-ACP (n-C15:0ACP) in the cytosol. b-ketoacyl synthetase (C15:0) (EC 2.3.1.179, 2.3.1.41), encoded by CP038020_1_851.
- 15 H+ + 10 NADPH + 5 Malonyl-acyl-carrierprotein- + Iso-C6:0 ACP => 5 H2O + 5 CO2 + 10 NADP + 5 ACP + Iso-C16:0 ACP in the cytosol. b-ketoacyl synthetase (Iso-C16:0) (EC 2.3.1.179, 2.3.1.41), encoded by CP038020_1_851.
- 18 H+ + 12 NADPH + 6 Malonyl-acyl-carrierprotein- + Fatty Acid (n-C5:0 ACP) => 6 H2O + 6 CO2 + 12 NADP + 6 ACP + heptadecanoyl-ACP (n-C17:0ACP) in the cytosol. b-ketoacyl synthetase (C17:0) (EC 2.3.1.179, 2.3.1.41), encoded by CP038020_1_851.